model_Cparapsilosis_Clean (Jeong-Ih-Shin/polymicrobial-otitis-gem): Valine, leucine and isoleucine biosynthesis
Organism: an organism or community that the file does not name
20 reactions and 12 genes.

1. (2R,3S)-3-Isopropylmalate <=> 2-Isopropylmaleate + H2O, EC 4.2.1.33
   C04411_(2R,3S)-3-Isopropylmalate <=> C02631_2-Isopropylmaleate + C00001  (cytoplasmic)
   Genes: CPAR2_800360

2. alpha-Isopropylmalate <=> 2-Isopropylmaleate + H2O, EC 4.2.1.33
   C02504_alpha-Isopropylmalate <=> C02631_2-Isopropylmaleate + C00001  (cytoplasmic)
   Genes: CPAR2_800360

3. Acetyl-CoA + 3-Methyl-2-oxobutanoic acid + H2O => alpha-Isopropylmalate + CoA, EC 2.3.3.13
   C00024_Acetyl-CoA + C00141_3-Methyl-2-oxobutanoic acid + C00001 => C00010_CoA + C02504_alpha-Isopropylmalate  (cytoplasmic)
   Genes: CPAR2_806650 or CPAR2_109620

4. (S)-2-Acetolactate <=> 3-Hydroxy-3-methyl-2-oxobutanoic acid, EC 5.4.99.3
   C06010_(S)-2-Acetolactate <=> C04181_3-Hydroxy-3-methyl-2-oxobutanoic acid  (cytoplasmic)

5. (R)-2,3-Dihydroxy-3-methylbutanoate + NADP+ <=> 3-Hydroxy-3-methyl-2-oxobutanoic acid + NADPH + H+, EC 4.2.1.103
   C04272_(R)-2,3-Dihydroxy-3-methylbutanoate + C00006_NADP+ <=> C00005_NADPH + C04181_3-Hydroxy-3-methyl-2-oxobutanoic acid + C00080_H+  (cytoplasmic)

6. (2R,3S)-3-Isopropylmalate + NAD+ <=> (2S)-2-Isopropyl-3-oxosuccinate + NADH + H+, EC 1.1.1.85
   C04411_(2R,3S)-3-Isopropylmalate + C00003_NAD+ <=> C00004_NADH + C00080_H+ + C04236_(2S)-2-Isopropyl-3-oxosuccinate  (cytoplasmic)
   Genes: CPAR2_805510

7. 2-Oxobutanoate + CO2 + NADH + H+ <=> D-erythro-3-Methylmalate + NAD+, EC 1.1.1.85
   C00004_NADH + C00080_H+ + C00109_2-Oxobutanoate + C00011 <=> C00003_NAD+ + C06032_D-erythro-3-Methylmalate  (cytoplasmic)
   Genes: CPAR2_805510

8. (2S)-2-Isopropyl-3-oxosuccinate => 4-Methyl-2-oxopentanoate + CO2, EC 1.1.1.85
   C04236_(2S)-2-Isopropyl-3-oxosuccinate => C00233_4-Methyl-2-oxopentanoate + C00011  (cytoplasmic)
   Genes: CPAR2_805510

9. L-Leucine + 2-Oxoglutarate <=> 4-Methyl-2-oxopentanoate + L-Glutamate, EC 2.6.1.42, 2.6.1.67, 2.6.1.6
   C00123_L-Leucine + C00026_2-Oxoglutarate <=> C00233_4-Methyl-2-oxopentanoate + C00025_L-Glutamate  (cytoplasmic)
   Genes: CPAR2_211080 or CPAR2_503520

10. L-Valine + 2-Oxoglutarate <=> 3-Methyl-2-oxobutanoic acid + L-Glutamate, EC 2.6.1.42, 2.6.1.6
   C00183_L-Valine + C00026_2-Oxoglutarate <=> C00141_3-Methyl-2-oxobutanoic acid + C00025_L-Glutamate  (cytoplasmic)
   Genes: CPAR2_211080 or CPAR2_503520

11. L-Isoleucine + 2-Oxoglutarate <=> (S)-3-Methyl-2-oxopentanoic acid + L-Glutamate, EC 2.6.1.42
   C00407_L-Isoleucine + C00026_2-Oxoglutarate <=> C00671_(S)-3-Methyl-2-oxopentanoic acid + C00025_L-Glutamate  (mitochondria)
   Genes: CPAR2_503520 or CPAR2_211080

12. L-Valine + 2-Oxoglutarate <=> 3-Methyl-2-oxobutanoic acid + L-Glutamate, EC 2.6.1.42
   C00026_2-Oxoglutarate + C00183_L-Valine <=> C00025_L-Glutamate + C00141_3-Methyl-2-oxobutanoic acid  (mitochondria)
   Genes: CPAR2_503520 or CPAR2_211080

13. (R)-2,3-Dihydroxy-3-methylbutanoate <=> 3-Methyl-2-oxobutanoic acid + H2O, EC 4.2.1.9
   C04272_(R)-2,3-Dihydroxy-3-methylbutanoate <=> C00001 + C00141_3-Methyl-2-oxobutanoic acid  (mitochondria)
   Genes: CPAR2_100130

14. (R)-2,3-Dihydroxy-3-methylpentanoate + NADP+ <=> (R)-3-Hydroxy-3-methyl-2-oxopentanoate + NADPH + H+
   C06007_(R)-2,3-Dihydroxy-3-methylpentanoate + C00006_NADP+ <=> C00005_NADPH + C14463_(R)-3-Hydroxy-3-methyl-2-oxopentanoate + C00080_H+  (mitochondria)

15. (S)-2-Aceto-2-hydroxybutanoate <=> (R)-3-Hydroxy-3-methyl-2-oxopentanoate, EC 1.1.1.86
   C06006_(S)-2-Aceto-2-hydroxybutanoate <=> C14463_(R)-3-Hydroxy-3-methyl-2-oxopentanoate  (mitochondria)
   Genes: CPAR2_603140

16. L-Threonine => 2-Oxobutanoate + Ammonia, EC 4.3.1.19
   C00188_L-Threonine => C00109_2-Oxobutanoate + C00014_Ammonia  (mitochondria)
   Genes: CPAR2_104810 or CPAR2_304120 or CPAR2_213940

17. Pyruvate + 2-Oxobutanoate <=> (S)-2-Aceto-2-hydroxybutanoate + CO2, EC 2.2.1.6
   C00109_2-Oxobutanoate + C00022_Pyruvate <=> C00011 + C06006_(S)-2-Aceto-2-hydroxybutanoate  (mitochondria)
   Genes: CPAR2_406240

18. L-Threonine => 2-Oxobutanoate + Ammonia, EC 4.3.1.19
   C00188_L-Threonine => C00014_Ammonia + C00109_2-Oxobutanoate  (cytoplasmic)
   Genes: CPAR2_104810 or CPAR2_213940 or CPAR2_304120

19. 2 Pyruvate => (S)-2-Acetolactate + CO2, EC 2.2.1.6
   2 C00022_Pyruvate => C00011 + C06010_(S)-2-Acetolactate  (mitochondria)
   Genes: CPAR2_406240

20. (R)-2,3-Dihydroxy-3-methylpentanoate => (S)-3-Methyl-2-oxopentanoic acid + H2O, EC 4.2.1.9
   C06007_(R)-2,3-Dihydroxy-3-methylpentanoate => C00671_(S)-3-Methyl-2-oxopentanoic acid + C00001  (mitochondria)
   Genes: CPAR2_100130

Genes: CPAR2_805510, CPAR2_800360, CPAR2_603140, CPAR2_503520, CPAR2_211080, CPAR2_104810, CPAR2_304120, CPAR2_213940, CPAR2_406240, CPAR2_100130, CPAR2_806650, CPAR2_109620